P1_F7 (Mvgnu/glyclact): Alternate Carbon Metabolism
Organism: an organism or community that the file does not name
116 reactions and 78 genes.
The model file names no subsystems; reactions are grouped by the subsystem or pathway that their identifiers have in BiGG, VMH, KEGG or MetaCyc, so a group may be only a fragment of its pathway.

reaction | equation | compartment | EC | gene rule | PMID
13PPDH2: 1,3-propanediol dehydrogenase | 3-Hydroxypropanal + H+ + NADPH <=> 1,3-Propanediol + NADP+ | cytosol | - | GPOEDKCD_02645 | -
2DGLCNRx: 2-dehydro-D-gluconate reductase (NADH) | 2-Dehydro-D-gluconate + H+ + NADH => D-Gluconate + NAD+ | cytosol | - | GPOEDKCD_00916 | -
2DGLCNRy: 2-dehydro-D-gluconate reductase (NADPH) | 2-Dehydro-D-gluconate + H+ + NADPH => D-Gluconate + NADP+ | cytosol | 1.1.1.215 | GPOEDKCD_00916 | -
AB6PGH: Arbutin 6-phosphate glucohydrolase | Arbutin 6-phosphate + H2O => D-Glucose 6-phosphate + Hydroquinone | cytosol | 3.2.1.86 | GPOEDKCD_01117 or GPOEDKCD_01279 | -
PGMT: Phosphoglucomutase | D-Glucose 1-phosphate <=> D-Glucose 6-phosphate | cytosol | 5.4.2.2, 5.4.2.5, 5.4.2.8 | GPOEDKCD_03752 | -
ACACCT: Acetyl-CoA:acetoacetyl-CoA transferase | Acetoacetate + Acetyl-CoA => Acetoacetyl-CoA + Acetate | cytosol | 2.8.3.8, 2.8.3.9 | GPOEDKCD_03039 or (GPOEDKCD_03039 and GPOEDKCD_03040) | -
ACM6PH: N-acetylmuramate 6-phosphate hydrolase | N-acetylmuramate 6-phosphate + H2O => N-Acetyl-D-glucosamine 6-phosphate + D-Lactate | cytosol | 4.2.1.126 | GPOEDKCD_03763 | -
AGDC: N-acetylglucosamine-6-phosphate deacetylase | N-Acetyl-D-glucosamine 6-phosphate + H2O => Acetate + D-Glucosamine 6-phosphate | cytosol | 3.5.1.25 | GPOEDKCD_00946 | -
G6PDA: Glucosamine-6-phosphate deaminase | D-Glucosamine 6-phosphate + H2O => D-Fructose 6-phosphate + Ammonium | cytosol | 3.5.99.6 | GPOEDKCD_00947 | -
F6PP: D-fructose 6-phosphate phosphatase | D-Fructose 6-phosphate + H2O => D-Fructose + Phosphate | cytosol | - | GPOEDKCD_01184 or GPOEDKCD_01489 | -
HEX7: Hexokinase (D-fructose:ATP) | ATP + D-Fructose => ADP + D-Fructose 6-phosphate + H+ | cytosol | 2.7.1.1, 2.7.1.4 | GPOEDKCD_03249 | -
M1PD: Mannitol-1-phosphate 5-dehydrogenase | D-Mannitol 1-phosphate + NAD+ <=> D-Fructose 6-phosphate + H+ + NADH | cytosol | 1.1.1.17 | GPOEDKCD_02067 | -
MAN6PI: Mannose-6-phosphate isomerase | D-Mannose 6-phosphate <=> D-Fructose 6-phosphate | cytosol | 5.3.1.8 | GPOEDKCD_01535 | -
SBTPD: Sorbitol-6-phosphate dehydrogenase | NAD+ + D-Sorbitol 6-phosphate <=> D-Fructose 6-phosphate + H+ + NADH | cytosol | 1.1.1.140 | - | -
XYLI2: Xylose isomerase | D-Glucose <=> D-Fructose | cytosol | 5.3.1.5 | GPOEDKCD_02235 | -
AMANAPEr: N-acetylmannosamine 6-phosphate epimerase | N-Acetyl-D-mannosamine 6-phosphate <=> N-Acetyl-D-glucosamine 6-phosphate | cytosol | 5.1.3.9 | - | -
ADNUC: Adenosine hydrolase | Adenosine + H2O => Adenine + D-Ribose | cytosol | 3.2.2.1, 3.2.2.7, 3.2.2.8 | GPOEDKCD_01175 or GPOEDKCD_03061 | -
RBK: Ribokinase | ATP + D-Ribose => ADP + H+ + Alpha-D-Ribose 5-phosphate | cytosol | 2.7.1.15 | GPOEDKCD_01506 | -
PPM: Phosphopentomutase | Alpha-D-Ribose 1-phosphate <=> Alpha-D-Ribose 5-phosphate | cytosol | 5.4.2.2, 5.4.2.7 | GPOEDKCD_01817 | -
R5PP: Ribose 5-phosphate phosphatase | H2O + Alpha-D-Ribose 5-phosphate => Phosphate + D-Ribose | cytosol | - | GPOEDKCD_00217 or GPOEDKCD_01184 | -
ALCD1: Alcohol dehydrogenase (methanol) | Methanol + NAD+ <=> Formaldehyde + H+ + NADH | cytosol | 1.1.1.244 | GPOEDKCD_02819 | -
ALCD19: Alcohol dehydrogenase (glycerol) | D-Glyceraldehyde + H+ + NADH <=> Glycerol + NAD+ | cytosol | 1.1.1.21, 1.1.1.72 | GPOEDKCD_00280 or GPOEDKCD_02819 | -
GLYCDx: Glycerol dehydrogenase | Glycerol + NAD+ => Dihydroxyacetone + H+ + NADH | cytosol | 1.1.1.6 | GPOEDKCD_03691 | -
GLYK: Glycerol kinase | ATP + Glycerol => ADP + Glycerol 3-phosphate + H+ | cytosol | 2.7.1.30 | GPOEDKCD_03327 | -
G3PT: Glycerol-3-phosphatase | Glycerol 3-phosphate + H2O => Glycerol + Phosphate | cytosol | 3.1.3.2, 3.1.3.21 | GPOEDKCD_00217 | -
ALCD4: Alcohol dehydrogenase (butanol) | Butanol + NAD+ <=> Butanal + H+ + NADH | cytosol | 1.1.1.- | GPOEDKCD_00280 | -
ALDD4: Aldehyde dehydrogenase (butanal, NAD) | Butanal + H2O + NAD+ => Butyrate (n-C4:0) + 2 H+ + NADH | cytosol | - | GPOEDKCD_02048 | -
BUTCT: Acetyl-CoA:butyrate-CoA transferase | Acetyl-CoA + Butyrate (n-C4:0) => Acetate + Butanoyl-CoA | cytosol | 2.8.3.8 | GPOEDKCD_03039 or GPOEDKCD_03040 or (GPOEDKCD_03039 and GPOEDKCD_03040) | -
ALDD3y: Aldehyde dehydrogenase (propanal, NADP) | H2O + NADP+ + Propanal => 2 H+ + NADPH + Propionate (n-C3:0) | cytosol | - | GPOEDKCD_02645 | -
ACCOAL: Acetate-CoA ligase (ADP-forming) | ATP + CoA + Propionate (n-C3:0) => ADP + Phosphate + Propanoyl-CoA | cytosol | 6.2.1.13 | GPOEDKCD_02293 | -
MCITS: 2-methylcitrate synthase | H2O + Oxaloacetate + Propanoyl-CoA => 2-Methylcitrate + CoA + H+ | cytosol | 2.3.3.5 | GPOEDKCD_02059 | -
MCITD: 2-methylcitrate dehydratase | 2-Methylcitrate => Cis-2-Methylaconitate + H2O | cytosol | 4.2.1.79 | GPOEDKCD_02060 | -
MICITDr: 2-methylisocitrate dehydratase | Cis-2-Methylaconitate + H2O <=> Methylisocitrate | cytosol | 4.2.1.99 | - | -
MCITL2: Methylisocitrate lyase | Methylisocitrate <=> Pyruvate + Succinate | cytosol | 4.1.3.30 | GPOEDKCD_02061 | -
DDPGALA: 2-dehydro-3-deoxy-6-phosphogalactonate aldolase | 2-Dehydro-3-deoxy-D-galactonate 6-phosphate <=> Glyceraldehyde 3-phosphate + Pyruvate | cytosol | 4.1.2.21, 4.1.2.55 | - | -
TGBPA: Tagatose-bisphosphate aldolase | D-Tagatose 1,6-biphosphate <=> Dihydroxyacetone phosphate + Glyceraldehyde 3-phosphate | cytosol | 4.1.2.40 | GPOEDKCD_02305 | -
ALKP: Alkaline phosphatase | Dihydroxyacetone phosphate + H2O => Dihydroxyacetone + Phosphate | cytosol | 3.1.3.1, 3.1.3.2 | GPOEDKCD_02271 or GPOEDKCD_03316 | -
PCNO: Propanoyl-CoA:NADP+ 2-oxidoreductase | NADP+ + Propanoyl-CoA <=> H+ + NADPH + Propenoyl-CoA | cytosol | 1.3.1.-, 1.3.1.84 | - | -
PTA2: Phosphate acetyltransferase | Phosphate + Propanoyl-CoA => CoA + Propanoyl phosphate | cytosol | 2.3.1.222, 2.3.1.8 | GPOEDKCD_01362 | -
PPAKr: Propionate kinase | ADP + Propanoyl phosphate <=> ATP + Propionate (n-C3:0) | cytosol | 2.7.2.15 | GPOEDKCD_00524 | -
ALLTAMH: Allantoate amidohydrolase | Allantoate + 2 H2O + 2 H+ => CO2 + 2 Ammonium + (-)-Ureidoglycolate | cytosol | 3.5.3.9 | - | -
ALTRH: Altronate hydrolase | D-Altronate => 2-Dehydro-3-deoxy-D-gluconate + H2O | cytosol | 4.2.1.7 | GPOEDKCD_03230 | -
DDGLK: 2-dehydro-3-deoxygluconokinase | 2-Dehydro-3-deoxy-D-gluconate + ATP => 2-Dehydro-3-deoxy-D-gluconate 6-phosphate + ADP + H+ | cytosol | 2.7.1.178, 2.7.1.45 | GPOEDKCD_01526 | -
AMANK: N-acetyl-D-mannosamine kinase | N-Acetyl-D-mannosamine + ATP => N-Acetyl-D-mannosamine 6-phosphate + ADP + H+ | cytosol | 2.7.1.60 | GPOEDKCD_02234 | -
ARAI: L-arabinose isomerase | L-Arabinose <=> L-Ribulose | cytosol | 5.3.1.4, 5.3.1.5 | GPOEDKCD_00246 | -
RBK_L1: L-ribulokinase (L-ribulose) | ATP + L-Ribulose => ADP + H+ + L-Ribulose 5-phosphate | cytosol | 2.7.1.16 | GPOEDKCD_00248 | -
RBP4E: L-ribulose-phosphate 4-epimerase | L-Ribulose 5-phosphate <=> D-Xylulose 5-phosphate | cytosol | 5.1.3.4 | GPOEDKCD_00247 | -
ASCBPL: L-ascorbate 6-phosphate lactonase | L-ascorbate-6-phosphate + H2O => 3-keto-L-gulonate-6-phosphate + H+ | cytosol | 3.1.1.- | - | -
KG6PDC: 3-keto-L-gulonate 6-phosphate decarboxylase | 3-keto-L-gulonate-6-phosphate + H+ => CO2 + L-Xylulose 5-phosphate | cytosol | 4.1.1.85 | - | -
X5PL3E: L-xylulose 5-phosphate 3-epimerase | L-Xylulose 5-phosphate => L-Ribulose 5-phosphate | cytosol | 5.-.-.-, 5.1.3.22 | - | -
BGLA1: 6-phospho-beta-glucosidase | 6-Phospho-beta-D-glucosyl-(1,4)-D-glucose + H2O => D-Glucose 6-phosphate + D-Glucose | cytosol | - | GPOEDKCD_01117 or GPOEDKCD_01279 | -
CDGUNPD: 3,5-cyclic-nucleotide phosphodiesterase | Cyclic diguanosine monophosphate + H2O => 5-Phosphoguanylyl(3->5)guanosine + H+ | cytosol | - | GPOEDKCD_00623 or GPOEDKCD_00705 or GPOEDKCD_00962 or GPOEDKCD_01002 or GPOEDKCD_01421 or GPOEDKCD_01565 or GPOEDKCD_02085 or GPOEDKCD_02607 | -
CYTDH: Cytidine hydrolase | Cytidine + H2O => Cytosine + D-Ribose | cytosol | 3.2.2.3, 3.2.2.8 | GPOEDKCD_01175 | -
DHEDAA: 2,4-dihydroxyhept-2-ene-1,7-dioic acid aldolase | 2,4-Dihydroxyhept-2-enedioate => Pyruvate + Succinic semialdehyde | cytosol | 4.1.2.52 | - | -
DKGLCNR1: 2,5-diketo-D-gluconate reductase | 2,5-diketo-D-gluconate + H+ + NADPH => 2-Dehydro-L-gulonate + NADP+ | cytosol | - | - | -
2DGULRGx: 2-Dehydro-L-gulonate reductase to gluconate (NADH) | 2-Dehydro-L-gulonate + H+ + NADH => D-Gluconate + NAD+ | cytosol | - | GPOEDKCD_00916 | -
2DGULRGy: 2-Dehydro-L-gulonate reductase to gluconate (NADPH) | 2-Dehydro-L-gulonate + H+ + NADPH => D-Gluconate + NADP+ | cytosol | - | GPOEDKCD_00916 | -
2DGULRx: 2-dehydro-L-gulonate reductase (NADH) | 2-Dehydro-L-gulonate + H+ + NADH => L-Idonate + NAD+ | cytosol | - | GPOEDKCD_00916 | -
IDOND: L-idonate 5-dehydrogenase | 5-Dehydro-D-gluconate + H+ + NADH <=> L-Idonate + NAD+ | cytosol | 1.1.1.264, 1.1.1.366 | - | -
2DGULRy: 2-dehydro-L-gulonate reductase (NADPH) | 2-Dehydro-L-gulonate + H+ + NADPH => L-Idonate + NADP+ | cytosol | - | GPOEDKCD_00916 | -
DKGLCNR2x: 2,5-diketo-D-gluconate reductase (NADH) | 2,5-diketo-D-gluconate + H+ + NADH => 5-Dehydro-D-gluconate + NAD+ | cytosol | - | GPOEDKCD_00916 | -
DKGLCNR2y: 2,5-diketo-D-gluconate reductase (NADPH) | 2,5-diketo-D-gluconate + H+ + NADPH => 5-Dehydro-D-gluconate + NADP+ | cytosol | 1.1.1.215 | GPOEDKCD_00916 | -
DRBK: Deoxyribokinase | ATP + Deoxyribose => 2-Deoxy-D-ribose 5-phosphate + ADP + H+ | cytosol | 2.7.1.15 | GPOEDKCD_01506 | -
DRPA: Deoxyribose-phosphate aldolase | 2-Deoxy-D-ribose 5-phosphate => Acetaldehyde + Glyceraldehyde 3-phosphate | cytosol | 4.1.2.4 | GPOEDKCD_01192 | -
ALDD2x: Aldehyde dehydrogenase (acetaldehyde, NAD) | Acetaldehyde + H2O + NAD+ => Acetate + 2 H+ + NADH | cytosol | 1.2.1.3, 1.2.1.5 | GPOEDKCD_01340 or GPOEDKCD_02048 or GPOEDKCD_02296 | -
ALDD2y: Aldehyde dehydrogenase (acetaldehyde, NADP) | Acetaldehyde + H2O + NADP+ => Acetate + 2 H+ + NADPH | cytosol | 1.2.1.-, 1.2.1.4, 1.2.1.5 | GPOEDKCD_02645 or GPOEDKCD_03529 | -
PPM2: Phosphopentomutase 2 (deoxyribose) | 2-Deoxy-D-ribose 1-phosphate <=> 2-Deoxy-D-ribose 5-phosphate | cytosol | 5.4.2.7 | GPOEDKCD_01817 | -
F1PP: D-fructose 1-phosphate phosphatase | D-Fructose 1-phosphate + H2O => D-Fructose + Phosphate | cytosol | - | GPOEDKCD_01184 | -
FFSD: Beta-fructofuranosidase | H2O + Sucrose 6-phosphate => D-Fructose + D-Glucose 6-phosphate | cytosol | 3.2.1.26 | GPOEDKCD_01332 | -
FRUK: Fructose-1-phosphate kinase | ATP + D-Fructose 1-phosphate => ADP + D-Fructose 1,6-bisphosphate + H+ | cytosol | 2.7.1.56 | GPOEDKCD_01597 or GPOEDKCD_02302 | -
GALCTND: Galactonate dehydratase | D-Galactonate => 2-Dehydro-3-deoxy-D-galactonate + H2O | cytosol | 4.2.1.140, 4.2.1.6 | - | -
DDGALK: 2-dehydro-3-deoxygalactonokinase | 2-Dehydro-3-deoxy-D-galactonate + ATP => 2-Dehydro-3-deoxy-D-galactonate 6-phosphate + ADP + H+ | cytosol | 2.7.1.178, 2.7.1.58 | - | -
GALS3: A-galactosidase (melibiose) | H2O + Melibiose => D-Galactose + D-Glucose | cytosol | 3.2.1.22 | GPOEDKCD_02320 | -
GALKr: Galactokinase | ATP + D-Galactose <=> ADP + Alpha-D-Galactose 1-phosphate + H+ | cytosol | 2.7.1.6 | GPOEDKCD_01315 | -
GLTPD: Galactitol-1-phosphate dehydrogenase | Galactitol 1-phosphate + NAD+ <=> H+ + NADH + D-Tagatose 6-phosphate | cytosol | 1.1.1.251 | GPOEDKCD_02847 | -
PFK_2: Phosphofructokinase | ATP + D-Tagatose 6-phosphate => ADP + H+ + D-Tagatose 1,6-biphosphate | cytosol | 2.7.1.11, 2.7.1.144, 2.7.1.56 | GPOEDKCD_00507 | -
GUI2: Glucuronate isomerase (D-galacturonate) | D-Galacturonate <=> D-Tagaturonate | cytosol | 5.3.1.12 | GPOEDKCD_03233 | -
TAGURr: Tagaturonate reductase | D-Altronate + NAD+ <=> H+ + NADH + D-Tagaturonate | cytosol | 1.1.1.58 | GPOEDKCD_03231 | -
HPYRI: Hydroxypyruvate isomerase | Hydroxypyruvate <=> 2-Hydroxy-3-oxopropanoate | cytosol | 5.3.1.22 | - | -
TRSARr: Tartronate semialdehyde reductase | 2-Hydroxy-3-oxopropanoate + H+ + NADH <=> (R)-Glycerate + NAD+ | cytosol | 1.1.1.60 | GPOEDKCD_01223 | -
HPYRRx: Hydroxypyruvate reductase (NADH) | H+ + Hydroxypyruvate + NADH => (R)-Glycerate + NAD+ | cytosol | 1.1.1.26, 1.1.1.29, 1.1.1.81 | GPOEDKCD_00916 | -
HPYRRy: Hydroxypyruvate reductase (NADPH) | H+ + Hydroxypyruvate + NADPH => (R)-Glycerate + NADP+ | cytosol | 1.1.1.79, 1.1.1.81 | GPOEDKCD_00916 | -
HXCT: Acetyl-CoA:hexanoate-CoA transferase | Acetyl-CoA + Hexanoate (n-C6:0) => Acetate + Hexanoyl-CoA (n-C6:0CoA) | cytosol | 2.8.3.8 | GPOEDKCD_03039 or GPOEDKCD_03040 | -
INOSTO: Myo-Inositol:oxygen oxidoreductase | Myo-Inositol + O2 <=> D-Glucuronate + H2O + H+ | cytosol | 1.13.99.1 | - | -
GUI1: Glucuronate isomerase (D-glucuronate) | D-Glucuronate <=> D-Fructuronate | cytosol | 5.3.1.12 | GPOEDKCD_03233 | -
MANAO: Mannonate oxidoreductase | D-Mannonate + NAD+ <=> D-Fructuronate + H+ + NADH | cytosol | 1.1.1.57 | - | -
LACZ: B-galactosidase | H2O + Lactose => D-Galactose + D-Glucose | cytosol | 3.2.1.108, 3.2.1.23 | GPOEDKCD_01161 | -
LACZpp: B-galactosidase | H2O + Lactose => D-Galactose + D-Glucose | periplasm | 3.2.1.108, 3.2.1.23 | - | -
LCADi: Lactaldehyde dehydrogenase | H2O + L-Lactaldehyde + NAD+ => 2 H+ + L-Lactate + NADH | cytosol | 1.2.1.22 | GPOEDKCD_01340 or GPOEDKCD_02048 | -
LCARS: Lacaldehyde reductase (S-propane-1,2-diol forming) | H+ + L-Lactaldehyde + NADH <=> (S)-Propane-1,2-diol + NAD+ | cytosol | 1.1.1.77 | GPOEDKCD_02819 | -
LCARSyi: Lacaldehyde reductase (S-propane-1,2-diol forming) | H+ + L-Lactaldehyde + NADPH => (S)-Propane-1,2-diol + NADP+ | cytosol | - | - | -
MALDDH: Malate decarboxylating oxidoreductase (decarboxylating) | D-Malate + NAD+ => CO2 + NADH + Pyruvate | cytosol | 1.1.1.83 | GPOEDKCD_03520 | -
MANPGH: 2-O-alpha-mannosyl-6-phosphate-D-glycerate hydrolase | H2O + 2(alpha-D-Mannosyl-6-phosphate)-D-glycerate => (R)-Glycerate + D-Mannose 6-phosphate | cytosol | 3.2.1.170 | GPOEDKCD_03680 | -
MN6PP: Mannose 6-phosphate phosphatase | H2O + D-Mannose 6-phosphate => D-Mannose + Phosphate | cytosol | - | GPOEDKCD_01184 or GPOEDKCD_01489 | -
HEX4: Hexokinase (D-mannose:ATP) | ATP + D-Mannose => ADP + H+ + D-Mannose 6-phosphate | cytosol | 2.7.1.1, 2.7.1.7 | - | -
PMANM: Phosphomannomutase | D-Mannose 1-phosphate <=> D-Mannose 6-phosphate | cytosol | 5.4.2.8 | GPOEDKCD_03325 | -
MBCOAi: 3-Methylbutanoyl-CoA:(acceptor) 2,3-oxidoreductase | FAD + Isovaleryl-CoA <=> 3-Methylbut-2-enoyl-CoA + FADH2 | cytosol | 1.3.8.4, 1.3.8.7, 1.3.99.10 | - | -
MLTP2: Maltodextrin phosphorylase (maltohexaose) | Maltohexaose + Phosphate <=> D-Glucose 1-phosphate + Maltopentaose | cytosol | 2.4.1.1 | - | -
MLTP1: Maltodextrin phosphorylase (maltopentaose) | Maltopentaose + Phosphate <=> D-Glucose 1-phosphate + Maltotetraose | cytosol | 2.4.1.1 | - | -
MLTG2: Maltodextrin glucosidase (maltotetraose) | H2O + Maltotetraose => D-Glucose + Maltotriose | cytosol | - | - | -
MLTG1: Maltodextrin glucosidase (maltotriose) | H2O + Maltotriose => D-Glucose + Maltose | cytosol | 3.2.1.20 | - | -
MMM2: Methylmalonyl-CoA mutase | Succinyl-CoA => (R)-Methylmalonyl-CoA | cytosol | 5.4.99.2 | - | -
MME: Methylmalonyl-CoA epimerase | (R)-Methylmalonyl-CoA <=> (S)-Methylmalonyl-CoA | cytosol | 5.1.99.1 | GPOEDKCD_00047 | -
MMCD: Methylmalonyl-CoA decarboxylase | H+ + (S)-Methylmalonyl-CoA => CO2 + Propanoyl-CoA | cytosol | 4.1.1.41, 4.1.1.9 | - | -
MNNH: D-mannonate hydrolyase | D-Mannonate => 2-Dehydro-3-deoxy-D-gluconate + H2O | cytosol | 4.2.1.8 | GPOEDKCD_01243 | -
OP4ENH: 2-oxopent-4-enoate hydratase | H2O + 2-Oxopent-4-enoate => 4-Hydroxy-2-oxopentanoate | cytosol | 4.2.1.80 | - | -
HOPNTAL: 4-hydroxy-2-oxopentanoate aldolase | 4-Hydroxy-2-oxopentanoate => Acetaldehyde + Pyruvate | cytosol | 4.1.2.n4, 4.1.3.39 | - | -
PGLYCP: Phosphoglycolate phosphatase | 2-Phosphoglycolate + H2O => Glycolate + Phosphate | cytosol | 3.1.3.18 | GPOEDKCD_00942 or GPOEDKCD_03336 | -
TRE6PH: Trehalose-6-phosphate hydrolase | H2O + Alpha,alpha'-Trehalose 6-phosphate => D-Glucose 6-phosphate + D-Glucose | cytosol | 3.2.1.122, 3.2.1.93 | GPOEDKCD_03797 | -
TREHpp: Alpha,alpha-trehalase (periplasm) | H2O + Trehalose => 2 D-Glucose | periplasm | 3.2.1.28 | - | -
UDPG4E: UDPglucose 4-epimerase | UDPglucose <=> UDPgalactose | cytosol | 5.1.3.2 | GPOEDKCD_00890 or GPOEDKCD_01011 or GPOEDKCD_01316 or GPOEDKCD_04045 | -
URIH: Uridine hydrolase | H2O + Uridine => D-Ribose + Uracil | cytosol | 3.2.2.3 | GPOEDKCD_01175 | -
VCOAD: Acyl-CoA dehydrogenase (pentanoyl-CoA) | FAD + Pentanoyl-CoA <=> FADH2 + Pent-2-enoyl-CoA | cytosol | - | - | -
XYLI1: Xylose isomerase | D-Xylose <=> D-Xylulose | cytosol | 5.3.1.5 | GPOEDKCD_02235 | -
XYLK: Xylulokinase | ATP + D-Xylulose => ADP + H+ + D-Xylulose 5-phosphate | cytosol | 2.7.1.17 | GPOEDKCD_01177 or GPOEDKCD_02236 | -
XYLK2: L-xylulokinase | ATP + L-Xylulose => ADP + H+ + L-Xylulose 5-phosphate | cytosol | 2.7.1.53 | - | -